One subsystem of Lactobacillus plantarum 2025 (Tjmoutinho/Lactobacillus), a genome-scale metabolic model of Lactiplantibacillus plantarum 2025: 3 reactions and 5 genes.
The model file names no subsystems; reactions are grouped by the subsystem or pathway that their identifiers have in BiGG, VMH, KEGG or MetaCyc, so a group may be only a fragment of its pathway.

1. glutamate racemase, EC 5.1.1.3
   L-Glutamate ⇌ D-Glutamate  (cytosol)
   Genes: (1385856_._3_._peg_._261 or 1385856_._3_._peg_._262) or 1385856_._3_._peg_._2629

2. UDP-N-acetylmuramoyl-L-alanine:D-glutamate ligase(ADP-forming), EC 6.3.2.9
   ATP + D-Glutamate + UDP-N-acetylmuramoyl-L-alanine → ADP + Phosphate + H+ + UDP-N-acetylmuramoyl-L-alanyl-D-glutamate  (cytosol)
   Genes: 1385856_._3_._peg_._1954 or 1385856_._3_._peg_._1955

3. UDP-N-acetylmuramate:L-alanine ligase (ADP-forming), EC 6.3.2.8
   ATP + L-Alanine + UDP-MurNAc → ADP + Phosphate + H+ + UDP-N-acetylmuramoyl-L-alanine  (cytosol)

Subsystem: D-Glutamine and D-glutamate metabolism